AGORA2 Escherichia coli 2853500: Lipopolysaccharide biosynthesis
Organism: Escherichia coli 2853500
31 reactions and 30 genes.

1. Glucosyltransferase IV, reversible, EC 2.4.1.-
   phosphate + Sucrose <=> D-Fructose + D-Glucose 1-phosphate  (cytosol)
   Genes: WP_000810500.1

2. 3-deoxy-D-manno-octulosonic-acid 8-phosphate synthease, reversible, EC 2.5.1.55
   D-Arabinose 5-phosphate + H2O + Phosphoenolpyruvate <=> 3-Deoxy-D-manno-octulosonate 8-phosphate + phosphate  (cytosol)
   Genes: EC2853500_RS15080

3. 3-deoxy-manno-octulosonate-8-phosphatase, EC 3.1.3.45
   H2O + 3-Deoxy-D-manno-octulosonate 8-phosphate => 3-Deoxy-D-manno-2-octulosonate + phosphate  (cytosol)
   Genes: EC2853500_RS05645

4. 3-deoxy-manno-octulosonate cytidylyltransferase, EC 2.7.7.38
   CTP + 3-Deoxy-D-manno-2-octulosonate => CMP-3-deoxy-D-manno-octulosonate + Diphosphate  (cytosol)
   Genes: (EC2853500_RS17585 or WP_000011596.1) or (EC2853500_RS21780 or EC2853500_RS14225 or WP_000922446.1)

5. 3-deoxy-D-manno-octulosonic acid transferase, EC 2.4.99.13
   CMP-3-deoxy-D-manno-octulosonate + KDO-lipid IV(A) <=> CMP + H+ + KDO(2)-lipid IV(A)  (cytosol)

6. Endotoxin Synthesis (lauroyl transferase), EC 2.3.1.-
   Dodecanoyl-ACP (n-C12:0ACP) + KDO(2)-lipid IV(A) => acyl carrier protein + KDO(2)-lipid IV(A) with laurate  (cytosol)
   Genes: EC2853500_RS09785 or EC2853500_RS16935 or EC2853500_RS02425

7. Endotoxin Synthesis (myristoyl transferase), EC 2.3.1.-
   KDO(2)-lipid IV(A) with laurate + Myristoyl-ACP (n-C14:0ACP) => acyl carrier protein + KDO(2)-lipid (A)  (cytosol)
   Genes: WP_001712965.1

8. heptosyltransferase I (LPS core synthesis), EC 2.4.1.-
   ADP-L-glycero-D-manno-heptose + KDO(2)-lipid (A) => ADP + H+ + heptosyl-kdo2-lipidA  (cytosol)
   Genes: EC2853500_RS03810

9. heptosyltransferase II (LPS core synthesis), EC 2.4.1.-
   ADP-L-glycero-D-manno-heptose + heptosyl-kdo2-lipidA => ADP + H+ + heptosyl-heptosyl-kdo2-lipidA  (cytosol)
   Genes: EC2853500_RS03815

10. LPS heptose kinase I (LPS core synthesis), EC 2.7.1.166
   ATP + heptosyl-heptosyl-kdo2-lipidA => ADP + H+ + phospho-heptosyl-heptosyl-kdo2-lipidA  (cytosol)
   Genes: EC2853500_RS03775

11. heptosyltransferase III (LPS core synthesis), EC 2.4.1.-
   ADP-L-glycero-D-manno-heptose + phospho-heptosyl-heptosyl-kdo2-lipidA => ADP + H+ + heptosyl-phospho-heptosyl-heptosyl-kdo2-lipidA  (cytosol)
   Genes: EC2853500_RS03765

12. LPS heptose kinase II (LPS core synthesis), EC 2.7.1.167
   ATP + heptosyl-phospho-heptosyl-heptosyl-kdo2-lipidA => ADP + H+ + phospho-heptosyl-phospho-heptosyl-heptosyl-kdo2-lipidA  (cytosol)
   Genes: EC2853500_RS03790

13. 3-deoxy-D-manno-octulosonic acid transferase III (LPS core biosynthesis), EC 2.4.99.12
   CMP-3-deoxy-D-manno-octulosonate + phospho-heptosyl-phospho-heptosyl-heptosyl-kdo2-lipidA => CMP + H+ + kdo-phospho-heptosyl-phospho-heptosyl-heptosyl-kdo2-lipidA  (cytosol)

14. rhamnosyltransferase I (LPS core biosynthesis), EC 2.4.1.-
   dTDP-L-rhamnose + kdo-phospho-heptosyl-phospho-heptosyl-heptosyl-kdo2-lipidA => dTDP + H+ + inner core oligosaccharide lipid A (E coli)  (cytosol)

15. glucosyltransferase I (LPS core synthesis), EC 2.4.1.-
   inner core oligosaccharide lipid A (E coli) + UDPglucose => glucosyl-inner core oligosaccharide lipid A + H+ + UDP  (cytosol)
   Genes: EC2853500_RS03770

16. galactosyltransferase I (LPS core synthesis), EC 2.4.1.-
   glucosyl-inner core oligosaccharide lipid A + UDPglucose => galactosyl-glucosyl-inner core oligosaccharide lipid A + H+ + UDP  (cytosol)

17. glucosyltransferase II (LPS core synthesis), EC 2.4.1.-
   galactosyl-glucosyl-inner core oligosaccharide lipid A + UDPglucose => glucosyl-galactosyl-glucosyl-inner core oligosaccharide lipid A + H+ + UDP  (cytosol)

18. glucosyltransferase III (LPS core synthesis), EC 2.4.1.-
   glucosyl-galactosyl-glucosyl-inner core oligosaccharide lipid A + UDPglucose => glucosyl-glucosyl-galactosyl-glucosyl-inner core oligosaccharide lipid A + H+ + UDP  (cytosol)
   Genes: EC2853500_RS03795

19. heptosyltransferase IV (LPS core synthesis), EC 2.4.1.56
   ADP-L-glycero-D-manno-heptose + glucosyl-glucosyl-galactosyl-glucosyl-inner core oligosaccharide lipid A => ADP + core oligosaccharide lipid A + H+  (cytosol)

20. 3-deoxy-D-manno-octulosonic acid transferase, EC 2.4.99.12
   CMP-3-deoxy-D-manno-octulosonate + 2,3,23-Tetrakis(beta-hydroxymyristoyl)-D-glucosaminyl-1,6-beta-D-glucosamine 1,4-bisphosphate => CMP + H+ + KDO-lipid IV(A)  (cytosol)

21. sedoheptulose 7-phosphate isomerase (reversible), EC 5.3.1.-
   Sedoheptulose 7-phosphate <=> D-Glycero-D-manno-heptose 7-phosphate  (cytosol)

22. D-glycero-D-manno-heptose 7-phosphate kinase, EC 2.7.1.167, 2.7.7.70
   ATP + D-Glycero-D-manno-heptose 7-phosphate => ADP + D-Glycero-D-manno-heptose 1,7-bisphosphate + H+  (cytosol)

23. D-glycero-D-manno-heptose 1,7-bisphosphate phosphatase, EC 3.1.3.82, 3.1.3.83
   D-Glycero-D-manno-heptose 1,7-bisphosphate + H2O => D-Glycero-D-manno-heptose 1-phosphate + phosphate  (cytosol)
   Genes: EC2853500_RS21645 or WP_001388000.1

24. D-glycero-D-manno-hepose 1-phosphate adenyltransferase, EC 2.7.1.167, 2.7.7.70
   ATP + D-Glycero-D-manno-heptose 1-phosphate + H+ => ADP-D-glycero-D-manno-heptose + Diphosphate  (cytosol)

25. ADP-D-glycero-D-manno-heptose epimerase, EC 5.1.3.20
   ADP-D-glycero-D-manno-heptose => ADP-L-glycero-D-manno-heptose  (cytosol)
   Genes: EC2853500_RS03820

26. dTDP-4-dehydrorhamnose reductase, reversible, EC 1.1.1.133
   dTDP-4-dehydro-6-deoxy-L-mannose(2-) + H+ + NADPH <=> dTDP-L-rhamnose + NADP+  (cytosol)

27. UDP-3-O-acetylglucosamine deacetylase, EC 3.5.1.108
   H2O + UDP-3-O-(3-hydroxytetradecanoyl)-N-acetylglucosamine => Acetate + UDP-3-O-(3-hydroxytetradecanoyl)-D-glucosamine  (cytosol)
   Genes: EC2853500_RS22145 or WP_001648399.1

28. UDP-3-O-(3-hydroxymyristoyl)glucosamine acyltransferase, EC 2.3.1.191
   (R)-3-Hydroxytetradecanoyl-[acyl-carrier protein] + UDP-3-O-(3-hydroxytetradecanoyl)-D-glucosamine => acyl carrier protein + H+ + UDP-2,3-bis(3-hydroxytetradecanoyl)glucosamine  (cytosol)
   Genes: EC2853500_RS21760

29. Lipid A disaccaride synthase, EC 2.4.1.182
   2,3-Bis(3-hydroxytetradecanoyl)-beta-D-glucosaminyl 1-phosphate + UDP-2,3-bis(3-hydroxytetradecanoyl)glucosamine => H+ + Lipid A Disaccharide + UDP  (cytosol)
   Genes: WP_000139654.1 or EC2853500_RS21745

30. Tetraacyldisaccharide 4kinase, EC 2.7.1.130
   ATP + Lipid A Disaccharide => ADP + H+ + 2,3,23-Tetrakis(beta-hydroxymyristoyl)-D-glucosaminyl-1,6-beta-D-glucosamine 1,4-bisphosphate  (cytosol)
   Genes: EC2853500_RS17600 or WP_000570540.1

31. UDP-sugar hydrolase, EC 3.6.1.45
   H2O + UDP-2,3-bis(3-hydroxytetradecanoyl)glucosamine => 2 H+ + 2,3-Bis(3-hydroxytetradecanoyl)-beta-D-glucosaminyl 1-phosphate + UMP  (cytosol)
   Genes: EC2853500_RS20055